Pyruvate metabolism in Escherichia coli P0302293 7
Subsystem of AGORA2 Escherichia coli P0302293 7, a genome-scale metabolic model of Escherichia coli P0302293 7, version 2.01. It holds 24 reactions and 35 genes.

1. acetaldehyde dehydrogenase (acetylating) (ACALD), EC 1.2.1.10
   Acetaldehyde + CoA + NAD+ ⇌ Acetyl-CoA + H+ + NADH  (cytosol)
   Genes: ECP03022937_RS07440 or ECP03022937_RS13830

2. Acetyl-CoA:carbon-dioxide ligase (ADP-forming) (ACCOACL), EC 6.4.1.2
   Acetyl-CoA + Carboxybiotin-carboxyl-carrier protein → Holocarboxylase (biotin covalent bound to Lys residue of apoC) + Malonyl-CoA  (cytosol)
   Genes: ECP03022937_RS00910 and ECP03022937_RS13120

3. Pyruvate-flavodoxin oxidoreductase (EC 1.2.7.-) (POR4), EC 1.2.7.1
   Acetyl-CoA + CO2 + Reduced ferredoxin ⇌ CoA + Oxidized ferredoxin + H+ + Pyruvate  (cytosol)
   Genes: ECP03022937_RS10130

4. D-Lactate Dehydrogenase (LDH_D), EC 1.1.1.28
   D-lactate + NAD+ ⇌ H+ + NADH + Pyruvate  (cytosol)
   Genes: ECP03022937_RS10115 or ECP03022937_RS12225

5. pyruvate formate lyase (PFL), EC 2.3.1.54
   CoA + Pyruvate → Acetyl-CoA + Formate  (cytosol)
   Genes: (ECP03022937_RS17775 or ECP03022937_RS22070 or ECP03022937_RS04515) or (ECP03022937_RS04520 or ECP03022937_RS22075 or ECP03022937_RS04920)

6. phosphotransacetylase (PTAr), EC 2.3.1.8
   Acetyl-CoA + phosphate ⇌ Acetyl phosphate + CoA  (cytosol)
   Genes: ECP03022937_RS13025

7. acetate kinase (ACKr), EC 2.7.2.1
   Acetate + ATP ⇌ Acetyl phosphate + ADP  (cytosol)
   Genes: ECP03022937_RS13020 or ECP03022937_RS17780

8. acylphosphatase (2) (ACYP_2), EC 3.6.1.7
   Acetyl phosphate + H2O → Acetate + H+ + phosphate  (cytosol)
   Genes: ECP03022937_RS05265

9. Formate-hydrogen lyase (FHL), EC 1.2.1.2, 1.12.1.2
   Formate + H+ → CO2 + Hydrogen  (cytosol)

10. pyruvate oxidase (POX), EC 1.2.2.2
   H2O + Pyruvate + Ubiquinone-8 → Acetate + CO2 + Ubiquinol-8  (cytosol)
   Genes: ECP03022937_RS04760

11. 2-Oxogluterate synthase (AKGS), EC 1.2.4.2, 1.8.1.4, 2.3.1.61
   CO2 + NADH + Succinyl-CoA → 2-Oxoglutarate + CoA + NAD+  (cytosol)
   Genes: ECP03022937_RS03640 or ECP03022937_RS03645

12. alcohol dehydrogenase (glycerol) (ALCD19), EC 1.1.1.1
   D-Glyceraldehyde + H+ + NADH ⇌ Glycerol + NAD+  (cytosol)
   Genes: ECP03022937_RS07440 or ECP03022937_RS01695 or ECP03022937_RS23730 or ECP03022937_RS08560 or ECP03022937_RS20060

13. Lactaldehyde Dehydrogenase (LCADi), EC 1.2.1.22
   H2O + (S)-lactaldehyde + NAD+ → 2 H+ + L-lactate + NADH  (cytosol)
   Genes: ECP03022937_RS20055 or ECP03022937_RS09965

14. L-Lactate dehydrogenase, irreversible (L_LACD)
   2 Ferricytochrome c + L-lactate → 2 Ferrocytochrome C + 2 H+ + Pyruvate  (cytosol)
   Genes: ECP03022937_RS20180

15. L-Lactate dehydrogenase (ubiquinone) (L_LACD2), EC 1.1.2.3
   L-lactate + Ubiquinone-8 → Pyruvate + Ubiquinol-8  (cytosol)
   Genes: ECP03022937_RS20180

16. L-Lactate dehydrogenase (menaquinone) (L_LACD3), EC 1.1.2.3
   L-lactate + Menaquinone 8 → Menaquinol 8 + Pyruvate  (cytosol)
   Genes: ECP03022937_RS20180

17. Malic Enzyme (NADP) (ME2), EC 1.1.1.40
   L-malate + NADP+ → CO2 + NADPH + Pyruvate  (cytosol)
   Genes: ECP03022937_RS13870

18. phosphoenolpyruvate carboxylase, reversible (PPCr), EC 4.1.1.31
   H+ + Oxaloacetate + phosphate ⇌ CO2 + H2O + Phosphoenolpyruvate  (cytosol)
   Genes: ECP03022937_RS22095

19. Dihydroxyacetone phosphotransferase (DHAPT), EC 2.7.1.121
   glycerone + Phosphoenolpyruvate → Dihydroxyacetone phosphate + Pyruvate  (cytosol)
   Genes: ECP03022937_RS07220 or ECP03022937_RS07220 or ECP03022937_RS07220 or ECP03022937_RS07225 or ECP03022937_RS07220 or ECP03022937_RS07230

20. Methylglyoxal Synthase (MGSA), EC 4.2.3.3
   Dihydroxyacetone phosphate → methylglyoxal + phosphate  (cytosol)
   Genes: ECP03022937_RS05235

21. Lactoylglutathione Lyase (LGTHL), EC 4.4.1.5
   Reduced glutathione + methylglyoxal → (R)-S-lactoylglutathionate(1-)  (cytosol)
   Genes: ECP03022937_RS25040

22. Hydroxyacylglutathione Hydrolase (GLYOX), EC 3.1.2.6
   H2O + (R)-S-lactoylglutathionate(1-) → Reduced glutathione + H+ + D-lactate  (cytosol)
   Genes: ECP03022937_RS08320

23. D-Lactate dehydrogenase irreversible (D_LACD), EC 1.1.2.4, 1.1.2.5
   2 Ferricytochrome c + D-lactate → 2 Ferrocytochrome C + 2 H+ + Pyruvate  (cytosol)
   Genes: ECP03022937_RS12225 or ECP03022937_RS10115

24. D-lactate dehydrogenase (LDH_D2), EC 1.1.2.4
   D-lactate + Ubiquinone-8 → Pyruvate + Ubiquinol-8  (cytosol)
   Genes: ECP03022937_RS10115 or ECP03022937_RS12225

Genes: ECP03022937_RS07440, ECP03022937_RS13830, ECP03022937_RS00910, ECP03022937_RS13120, ECP03022937_RS13020, ECP03022937_RS17780, ECP03022937_RS05265, ECP03022937_RS03640, ECP03022937_RS03645, ECP03022937_RS01695, ECP03022937_RS23730, ECP03022937_RS08560, ECP03022937_RS20060, ECP03022937_RS07220, ECP03022937_RS07225, ECP03022937_RS07230, ECP03022937_RS12225, ECP03022937_RS10115, ECP03022937_RS08320, ECP03022937_RS20055, ECP03022937_RS09965, ECP03022937_RS25040, ECP03022937_RS20180, ECP03022937_RS13870, ECP03022937_RS05235, ECP03022937_RS17775, ECP03022937_RS22070, ECP03022937_RS04515, ECP03022937_RS04520, ECP03022937_RS22075, ECP03022937_RS04920, ECP03022937_RS10130, ECP03022937_RS04760, ECP03022937_RS22095, ECP03022937_RS13025